One subsystem of AGORA2 Bacillus cereus E33L, a genome-scale metabolic model of Bacillus cereus E33L, version 2.01: 23 reactions and 24 genes.

1. Carbamoyl-Phosphate Synthase (Glutamine-Hydrolysing), EC 6.3.5.5
   2 ATP + L-glutamine + H2O + Bicarbonate -> 2 ADP + Carbamoyl phosphate + L-glutamate + 2 H+ + phosphate  (cytosol)
   Genes: 288681.15.3859_1.peg or 288681.15.3860_4.peg

2. aspartate carbamoyltransferase, EC 2.1.3.2
   L-aspartate + Carbamoyl phosphate -> N-Carbamoyl-L-aspartate + H+ + phosphate  (cytosol)
   Genes: 288681.15.3862_5.peg

3. Dihydroorotase, EC 3.5.2.3
   (S)-dihydroorotate + H2O <-> N-Carbamoyl-L-aspartate + H+  (cytosol)
   Genes: 288681.15.3861_6.peg

4. CTP Synthase (Glutamine), EC 6.3.4.2
   ATP + L-glutamine + H2O + UTP -> ADP + CTP + L-glutamate + 2 H+ + phosphate  (cytosol)
   Genes: 288681.15.5329_19.peg

5. dihydoorotic acid dehydrogenase (quinone8), EC 1.3.5.2
   (S)-dihydroorotate + Ubiquinone-8 -> Orotate + Ubiquinol-8  (cytosol)
   Genes: 288681.15.5744_7.peg

6. Orotidine-5-phosphate pyrophosphate phosphoribosyltransferase, EC 2.4.2.10
   Orotate + 5-Phospho-alpha-D-ribose 1-diphosphate -> Orotidine 5-phosphate + Diphosphate  (cytosol)
   Genes: 288681.15.3855_13.peg or 288681.15.564_13.peg

7. Orotidine-5-Phosphate Decarboxylase, EC 4.1.1.23
   H+ + Orotidine 5-phosphate -> CO2 + UMP  (cytosol)
   Genes: 288681.15.3856_14.peg

8. dihydroorotic acid (menaquinone-8), EC 1.3.5.2
   (S)-dihydroorotate + Menaquinone 8 -> Menaquinol 8 + Orotate  (cytosol)
   Genes: 288681.15.5744_7.peg

9. Uridine Kinase (ATP:Uridine), EC 2.7.1.213, 2.7.1.48
   ATP + Uridine -> ADP + H+ + UMP  (cytosol)
   Genes: BF28_RS09055 or (WP_000537085.1 or WP_001080580.1 or BF28_RS16005 or WP_000363050.1 or BF28_RS16315 or WP_000106111.1)

10. cytidine kinase (dCTP:Cytidine), EC 2.7.1.48
   Cytidine + dCTP -> CMP + dCDP + H+  (cytosol)
   Genes: BF28_RS09055

11. cytidine kinase (dUTP:Cytidine), EC 2.7.1.48
   Cytidine + dUTP -> CMP + dUDP + H+  (cytosol)
   Genes: BF28_RS09055

12. cytidine kinase (dATP:Cytidine), EC 2.7.1.48
   Cytidine + dATP -> CMP + dADP + H+  (cytosol)
   Genes: BF28_RS09055

13. cytidine kinase (dGTP:Cytidine), EC 2.7.1.48
   Cytidine + dGTP -> CMP + dGDP + H+  (cytosol)
   Genes: BF28_RS09055

14. cytidine kinase (dTTP:Cytidine), EC 2.7.1.48
   Cytidine + dTTP -> CMP + dTDP + H+  (cytosol)
   Genes: BF28_RS09055

15. uridine kinase (GTP:Uridine), EC 2.7.1.48
   GTP + Uridine -> GDP + H+ + UMP  (cytosol)
   Genes: BF28_RS09055 or (WP_001080580.1 or WP_000537085.1 or WP_000106111.1 or BF28_RS16315 or WP_000363050.1 or BF28_RS16005)

16. uridine kinase (ITP:Uridine), EC 2.7.1.48
   ITP(3-) + Uridine -> H+ + IDP(3-) + UMP  (cytosol)
   Genes: BF28_RS09055 or (BF28_RS16005 or WP_000363050.1 or WP_000106111.1 or BF28_RS16315 or WP_000537085.1 or WP_001080580.1)

17. uridine kinase (UTP:Uridine), EC 2.7.1.48
   Uridine + UTP -> H+ + UDP + UMP  (cytosol)
   Genes: BF28_RS09055

18. uridine kinase (dCTP:Uridine), EC 2.7.1.48
   dCTP + Uridine -> dCDP + H+ + UMP  (cytosol)
   Genes: BF28_RS09055

19. uridine kinase (dUTP:Uridine), EC 2.7.1.48
   dUTP + Uridine -> dUDP + H+ + UMP  (cytosol)
   Genes: BF28_RS09055

20. uridine kinase (dATP:Uridine), EC 2.7.1.48
   dATP + Uridine -> dADP + H+ + UMP  (cytosol)
   Genes: BF28_RS09055

21. uridine kinase (dGTP:Uridine), EC 2.7.1.48
   dGTP + Uridine -> dGDP + H+ + UMP  (cytosol)
   Genes: BF28_RS09055

22. uridine kinase (dTTP:Uridine), EC 2.7.1.48
   dTTP + Uridine -> dTDP + H+ + UMP  (cytosol)
   Genes: BF28_RS09055

23. yUMP synthetase, EC 4.2.1.70
   alpha-D-Ribose 5-phosphate + uracil <-> H2O + Pseudouridine 5-phosphate  (cytosol)
   Genes: ((BF28_RS28625 or BF28_RS02650 or BF28_RS08180) and BF28_RS11990) or (BF28_RS11575 and unknown genes and BF28_RS07330 and unknown gene and (WP_000440547.1 or BF28_RS23440))

Subsystem: Pyrimidine synthesis